Metabolite Repair in an organism or community that the file does not name
Subsystem of GCF_964242455.1 (pascalaldo/bigg_models_data), a genome-scale metabolic model of an organism or community that the file does not name. It holds 6 reactions and 1 gene.
The model file names no subsystems; reactions are grouped by the subsystem or pathway that their identifiers have in BiGG, VMH, KEGG or MetaCyc, so a group may be only a fragment of its pathway.

reaction | equation | compartment | EC | gene rule | PMID
NADH hydratase | H2O + NADH -> (R)-NADHX | cytosol | - | none (spontaneous) | -
NADHX epimerase | Adenosine 5'-(3-{5-[(2S)-5-carbamoyl-2-hydroxy-3,4-dihydropyridin-1-yl]-5-deoxy-?-D-ribofuranosyl} dihydrogen diphosphate) <-> (R)-NADHX | cytosol | - | CLOINNGCF_964242455_07820 | -
NADHX dehydratase | ADP + Adenosine 5'-(3-{5-[(2S)-5-carbamoyl-2-hydroxy-3,4-dihydropyridin-1-yl]-5-deoxy-?-D-ribofuranosyl} dihydrogen diphosphate) -> AMP + H+ + NADH + Phosphate | cytosol | - | CLOINNGCF_964242455_07820 | -
NADPH hydratase | H2O + NADPH -> (R)-NADPHX | cytosol | - | none (spontaneous) | -
NADPHX epimerase | (R)-NADPHX <-> (S)-NADPHX | cytosol | - | CLOINNGCF_964242455_07820 | -
NADPHX dehydratase | ADP + (S)-NADPHX -> AMP + H+ + NADPH + Phosphate | cytosol | - | CLOINNGCF_964242455_07820 | -